A KEGG organism pathway
Organism: Leifsonia sp. McL0608 (Prokaryotes > Bacteria > Actinomycetota > Leifsonia)
The steps and any description are KEGG's general ones. This genome's genes are matched to them by orthology.
Only part of this genome's gene assignments is listed here.

Reactions:
  5'-Phosphoribosyl-N-formylglycinamide => 2-(Formamido)-N1-(5'-phosphoribosyl)acetamidine. ATP + 5'-Phosphoribosyl-N-formylglycinamide + L-Glutamine + H2O <=> ADP + Orthophosphate + 2-(Formamido)-N1-(5'-phosphoribosyl)acetamidine + L-Glutamate (R04463, EC 6.3.5.3). Catalysed by phosphoribosylformylglycinamidine synthase subunit PurL: purL (AAYO93_16665).
  2-(Formamido)-N1-(5'-phosphoribosyl)acetamidine => Aminoimidazole ribotide. ATP + 2-(Formamido)-N1-(5'-phosphoribosyl)acetamidine <=> ADP + Orthophosphate + Aminoimidazole ribotide (R04208, EC 6.3.3.1). Catalysed by phosphoribosylformylglycinamidine cyclo-ligase: purM (AAYO93_16550).
  Hypoxanthine => IMP. IMP + Diphosphate <=> Hypoxanthine + 5-Phospho-alpha-D-ribose 1-diphosphate (R01132, EC 2.4.2.8). Catalysed by hypoxanthine phosphoribosyltransferase: hpt (AAYO93_15960).
  Xanthine => Xanthosine 5'-phosphate. Xanthosine 5'-phosphate + Diphosphate <=> Xanthine + 5-Phospho-alpha-D-ribose 1-diphosphate (R02142, EC 2.4.2.8). Catalysed by hypoxanthine phosphoribosyltransferase: hpt.
  Guanine => GMP. GMP + Diphosphate <=> Guanine + 5-Phospho-alpha-D-ribose 1-diphosphate (R01229, EC 2.4.2.8). Catalysed by hypoxanthine phosphoribosyltransferase: hpt.
  alpha-D-Ribose 1-phosphate <=> D-Ribose 5-phosphate (R01057, EC 5.4.2.2). Catalysed by phosphoglucomutase: pgm (AAYO93_00170).
  Sulfate => Adenylyl sulfate. ATP + Sulfate <=> Diphosphate + Adenylyl sulfate (R00529, EC 2.7.7.4). Catalysed by sulfate adenylyltransferase subunit 2: cysD (AAYO93_15215), cysD (AAYO93_15370).

The pathway described above: Purine metabolism - Leifsonia sp. McL0608
KEGG pathway leil00230
Class: Metabolism > Nucleotide metabolism

Modules complete in this genome:
  De novo purine biosynthesis, PRPP + glutamine => IMP (M00048)
